Valine, leucine and isoleucine biosynthesis in Bowdeniella nasicola
Subsystem of 208480.4 (emmamglass/ProbioticsAndWomensHealth), a genome-scale metabolic model of Bowdeniella nasicola. It holds 16 reactions and 8 genes.
The model file names no subsystems; reactions are grouped by the subsystem or pathway that their identifiers have in BiGG, VMH, KEGG or MetaCyc, so a group may be only a fragment of its pathway.
Gene identifiers with a prefix, such as ahw:NCTC11636_02604, appear to be sequence matches in KEGG and can belong to other species.

1. (2R,3S)-3-isopropylmalate:NAD+ oxidoreductase (rxn37956_c), EC 1.1.1.85
   3-Isopropylmalate + NAD <-> 2-isopropyl-3-oxosuccinate + NADH + H+  (cytosol)
   Genes: ahw:NCTC11636_02604

2. (S)-2-acetolactate pyruvate-lyase (carboxylating) (rxn30334_c), EC 2.2.1.6, 4.1.3.18
   2 Pyruvate + H+ -> CO2 + (2S)-2-hydroxy-2-methyl-3-oxobutanoate  (cytosol)
   Genes: bcv:Bcav_1409 or gez:FE251_04425

3. (R)-2,3-Dihydroxy-3-methylbutanoate:NADP+ oxidoreductase (isomerizing) (rxn35351_c), EC 1.1.1.86
   NADPH + H+ + (2S)-2-hydroxy-2-methyl-3-oxobutanoate <-> NADP + (2R)-2,3-dihydroxy-3-methylbutanoate  (cytosol)
   Genes: tbw:NCTC13354_00453

4. (R)-2,3-Dihydroxy-3-methylbutanoate hydro-lyase (rxn35527_c), EC 4.2.1.9
   (2R)-2,3-dihydroxy-3-methylbutanoate -> H2O + 3-Methyl-2-oxobutanoate  (cytosol)
   Genes: cceu:CBR64_01325

5. 2-Isopropylmalate Synthase (rxn30151_c), EC 2.3.3.13, 4.1.3.12
   H2O + Acetyl-CoA + 3-Methyl-2-oxobutanoate -> 2-Isopropylmalate + CoA + H+  (cytosol)
   Genes: gez:FE251_05670

6. Isopropylmalate Isomerase (rxn27543_c), EC 4.2.1.33
   2-Isopropylmalate <-> 2-Isopropylmaleate + H2O  (cytosol)
   Genes: blut:EW640_00615 or gez:FE251_11080

7. Isopropylmalate Isomerase (rxn33015_c), EC 4.2.1.33
   3-Isopropylmalate <-> H2O + 2-Isopropylmaleate  (cytosol)
   Genes: blut:EW640_00615 or gez:FE251_11080

8. (S)-2-Acetolactate methylmutase (rxn32500_c), EC 1.1.1.86, 5.4.99.3
   (2S)-2-hydroxy-2-methyl-3-oxobutanoate <-> 2-Oxo-3-hydroxyisovalerate  (cytosol)
   Genes: tbw:NCTC13354_00453

9. (R)-2,3-Dihydroxy-3-methylbutanoate:NADP+ oxidoreductase (rxn31783_c), EC 1.1.1.86
   NADP + 2,3-Dihydroxy-isovalerate <-> NADPH + H+ + 2-Oxo-3-hydroxyisovalerate  (cytosol)
   Genes: tbw:NCTC13354_00453

10. Dihydroxy-Acid Dehydratase (rxn27818_c), EC 4.2.1.9
   2,3-Dihydroxy-3-methylvalerate -> H2O + 3MOP  (cytosol)
   Genes: cceu:CBR64_01325

11. (R)-2,3-Dihydroxy-3-methylpentanoate:NADP+ oxidoreductase (rxn31982_c), EC 1.1.1.86
   NADP + 2,3-Dihydroxy-3-methylvalerate <-> NADPH + H+ + (R)-3-Hydroxy-3-methyl-2-oxopentanoate  (cytosol)
   Genes: tbw:NCTC13354_00453

12. (S)-2-Aceto-2-hydroxybutanoate:NADP+ oxidoreductase (isomerizing) (rxn32798_c), EC 1.1.1.86, 5.4.99.3
   2-Aceto-2-hydroxybutanoate <-> (R)-3-Hydroxy-3-methyl-2-oxopentanoate  (cytosol)
   Genes: tbw:NCTC13354_00453

13. (R)-2-Methylmalate Hydro-Lyase (rxn32196_c), EC 4.2.1.35
   D-Citramalate <-> H2O + Citraconate  (cytosol)
   Genes: blut:EW640_00615 or gez:FE251_11080

14. 2-methylmaleate hydratase (rxn33387_c)
   Citraconate + H2O <-> D-erythro-3-Methylmalate  (cytosol)
   Genes: blut:EW640_00615 or gez:FE251_11080

15. (2R,3S)-3-methylmalate:NAD+ oxidoreductase (rxn32091_c), EC 1.1.1.85
   D-erythro-3-Methylmalate + NAD -> 2-Oxobutyrate + NADH + CO2  (cytosol)
   Genes: ahw:NCTC11636_02604

16. Acetolactate Synthase (rxn27667_c), EC 2.2.1.6
   Pyruvate + H+ + 2-Oxobutyrate <-> CO2 + 2-Aceto-2-hydroxybutanoate  (cytosol)
   Genes: bcv:Bcav_1409 or gez:FE251_04425